bin60.mdl (vicru93/Community-scale-metabolic-modelling-in-AD): Ubiquinone and other terpenoid-quinone biosynthesis
Organism: an organism or community that the file does not name
12 reactions and 10 genes.
The model file names no subsystems; reactions are grouped by the subsystem or pathway that their identifiers have in BiGG, VMH, KEGG or MetaCyc, so a group may be only a fragment of its pathway.

1. L-Tyrosine:2-oxoglutarate aminotransferase, EC 2.6.1.57, 2.6.1.1, 2.6.1.5, 2.6.1.9
   2-Oxoglutarate + L-Tyrosine <-> L-Glutamate + p-hydroxyphenylpyruvate  (cytosol)
   Genes: (bin60.fa_assembly.RAST.CDS.3923 and bin60.fa_assembly.RAST.CDS.2734 and bin60.fa_assembly.RAST.CDS.3259 and bin60.fa_assembly.RAST.CDS.3923_mRNA and bin60.fa_assembly.RAST.CDS.3259_mRNA and bin60.fa_assembly.RAST.CDS.2734_mRNA) or (bin60.fa_assembly.RAST.CDS.470 and bin60.fa_assembly.RAST.CDS.470_mRNA)

2. chorismate pyruvate-lyase (4-hydroxybenzoate-forming), EC 4.1.3.40
   Chorismate -> 4-Hydroxybenzoate + Pyruvate  (cytosol)

3. all-trans-octaprenyl-diphosphate:4-hydroxybenzoate 3-octaprenyltransferase, EC 2.5.1.-, 2.5.1.39
   4-Hydroxybenzoate + Farnesylfarnesylgeraniol -> 3-Octaprenyl-4-hydroxybenzoate + PPi + H+  (cytosol)

4. 3-octaprenyl-4-hydroxybenzoate carboxy-lyase, EC 4.1.1.-
   H+ + 3-Octaprenyl-4-hydroxybenzoate -> CO2 + 2-Octaprenylphenol  (cytosol)

5. rxn03394, EC 1.14.13.-
   NADPH + O2 + H+ + 2-Octaprenylphenol -> H2O + NADP + 2-Octaprenyl-6-hydroxyphenol  (cytosol)
   Genes: bin60.fa_assembly.RAST.CDS.4144_mRNA and bin60.fa_assembly.RAST.CDS.4144

6. S-adenosyl-L-methionine:3-(all-trans-octaprenyl)benzene-1,2-diol 2-O-methyltransferase, EC 2.1.1.222
   S-Adenosyl-L-methionine + 2-Octaprenyl-6-hydroxyphenol -> S-Adenosyl-homocysteine + H+ + 2-Octaprenyl-6-methoxyphenol  (cytosol)

7. Chorismate hydroxymutase, EC 5.4.4.2, 5.4.99.6
   Chorismate -> Isochorismate  (cytosol)

8. 2-succinyl-5-enolpyruvyl-6-hydroxy-3-cyclohexene-1-carboxylate synthase, EC 2.2.1.9
   Isochorismate + 2-Oxoglutarate + H+ -> CO2 + 2-Succinyl-5-enolpyruvyl-6-hydroxy-3-cyclohexene-1-carboxylate  (cytosol)

9. 2-succinyl-6-hydroxy-2,4-cyclohexadiene-1-carboxylate synthase, EC 4.2.99.20
   2-Succinyl-5-enolpyruvyl-6-hydroxy-3-cyclohexene-1-carboxylate -> SHCHC + Pyruvate  (cytosol)

10. (1R,6R)-6-hydroxy-2-succinylcyclohexa-2,4-diene-1-carboxylate hydrolyase (2-succinylbenzoate-forming), EC 4.2.1.113
   SHCHC -> H2O + Succinylbenzoate  (cytosol)

11. O-Succinylbenzoate:CoA ligase (AMP-forming), EC 6.2.1.26
   Succinylbenzoate + ATP + CoA -> PPi + AMP + H+ + Succinylbenzoyl-CoA  (cytosol)

12. O-Succinylbenzoyl-CoA 1,4-dihydroxy-2-naphthoate-lyase, EC 4.1.3.36
   Succinylbenzoyl-CoA -> CoA + 1-4-Dihydroxy-2-naphthoate  (cytosol)